243273.25 (emmamglass/PATHGENN): Glycerolipid metabolism
Organism: Mycoplasmoides genitalium G37
5 reactions and 5 genes.
The model file names no subsystems; reactions are grouped by the subsystem or pathway that their identifiers have in BiGG, VMH, KEGG or MetaCyc, so a group may be only a fragment of its pathway.
The model names genes by KEGG entries, such as upa:UPA3_0021. These are probably homologs, not this organism's own genes.

- 1,2-Diacyl-sn-glycerol + H2O ⇌ Carboxylic acid + Glyceride + H+ in the cytosol. Diacylglycerol Acylhydrolase (EC 3.1.1.3, 3.1.1.79), encoded by upa:UPA3_0021 or uue:UUR10_0021.
- Triglyceride + H2O ⇌ 1,2-Diacyl-sn-glycerol + Fatty acid + H+ in the cytosol. Triacylglycerol acylhydrolase (EC 3.1.1.3), encoded by upa:UPA3_0021 or uue:UUR10_0021.
- Glycerol + ATP ⇌ ADP + H+ + Glycerol-3-phosphate in the cytosol. ATP:glycerol 3-phosphotransferase (EC 2.7.1.30), encoded by mge:MG_038.
- UDP-glucose + 1,2-Diacyl-sn-glycerol ⇌ Glcbeta1->3acyl2Gro + UDP in the cytosol. UDPglucose:1,2-diacylglycerol 3-D-glucosyltransferase (EC 2.4.1.157, 2.4.1.336), encoded by mge:MG_517 or mpz:Marpi_0366.
- Glcbeta1->3acyl2Gro + UDP-glucose ⇌ Diglucosyl-diacylglycerol + UDP in the cytosol. Diglucosyl diacylglycerol synthase (EC 2.4.1.-, 2.4.1.315), encoded by mge:MG_517.